Energy Metabolism in an organism or community that the file does not name
Subsystem of GCF_000160535.1 (canc1993/cheshire-gapfilling), a genome-scale metabolic model of an organism or community that the file does not name. It holds 5 reactions and 4 genes.
The model file names no subsystems; reactions are grouped by the subsystem or pathway that their identifiers have in BiGG, VMH, KEGG or MetaCyc, so a group may be only a fragment of its pathway.

1. Menaquinone:FAD oxidoreductase (FADMQOR)
   FADH2 + Menaquinone 8 → FAD + Menaquinol 8  (cytosol)
   Genes: G_WP_007173644_1 or (G_WP_007173644_1 and WP_007173645.1)

2. Quinon:iron(III) oxidoreductase (FERIRDe)
   2 Fe3+ [extracellular space] + Ubiquinol [cytosol] → 2 Fe2+ [extracellular space] + 2 H+ [extracellular space] + Ubiquinone [cytosol]

3. NAD:FAD oxidoreductase (NADFADOR)
   FADH2 + 2 NAD+ + Ferredoxin (reduced form 4:2) ⇌ FAD + 2 NADH + Ferredoxin (oxidized form 4:2)  (cytosol)
   Genes: G_WP_007173644_1 or (G_WP_007173644_1 and WP_007173645.1)

4. Rubredoxin oxidoreductase (RDXR)
   NADH + 2 Rubredoxin oxidized → H+ + NAD+ + 2 Rubredoxin reduced  (cytosol)
   Genes: WP_007174298.1

5. Rubredoxin oxygen reductase (ROO)
   4 H+ + O2 + 4 Rubredoxin reduced → 2 H2O + 4 Rubredoxin oxidized  (cytosol)
   Genes: G_WP_007174296_1 or (G_WP_007174296_1 and WP_007174298.1)